One subsystem of iG2583_1286 (pascalaldo/bigg_models_data), a genome-scale metabolic model of an organism or community that the file does not name: 4 reactions and 4 genes.
The model file names no subsystems; reactions are grouped by the subsystem or pathway that their identifiers have in BiGG, VMH, KEGG or MetaCyc, so a group may be only a fragment of its pathway.

1. glyoxalate carboligase, EC 4.1.1.47
   2 Glyoxylate + H+ -> 2-Hydroxy-3-oxopropanoate + CO2  (cytosol)
   Genes: G2583_0627

2. glycerate kinase, EC 2.7.1.31
   ATP + (R)-Glycerate -> 3-Phospho-D-glycerate + ADP + H+  (cytosol)
   Genes: G2583_0634

3. Glycolate dehydrogenase (NAD), EC 1.1.1.26, 1.1.1.29, 1.1.1.79
   Glyoxylate + H+ + NADH -> Glycolate + NAD+  (cytosol)
   Genes: G2583_4295 or G2583_1291

4. Glycolate dehydrogenase (NADP), EC 1.1.1.79
   Glyoxylate + H+ + NADPH -> Glycolate + NADP+  (cytosol)
   Genes: G2583_1291 or G2583_4295

Subsystem: Glyoxylate Metabolism